One subsystem of KBase model GCF_000250675.2, a genome-scale metabolic model of Nocardia brasiliensis ATCC 700358: 7 reactions and 7 genes.
The model file names no subsystems; reactions are grouped by the subsystem or pathway that their identifiers have in BiGG, VMH, KEGG or MetaCyc, so a group may be only a fragment of its pathway.

- H2O + Bactoprenyl diphosphate => Phosphate + 2 H+ + Undecaprenylphosphate in the cytosol. Undecaprenyl-diphosphate phosphohydrolase (EC 3.6.1.27), encoded by O3I_RS21140 and O3I_RS11705.
- Undecaprenylphosphate + UDPMurAc(oyl-L-Ala-D-gamma-Glu-L-Lys-D-Ala-D-Ala) <=> UMP + MurAc(oyl-L-Ala-D-gamma-Glu-L-Lys-D-Ala-D-Ala)-diphospho- undecaprenol in the cytosol. UDPMurAc(oyl-L-Ala-D-gamma-Glu-L-Lys-D-Ala-D-Ala):undecaprenyl-phosphate phospho-N-acetylmuramoyl-pentapeptide-transferase (EC 2.7.8.13), encoded by O3I_RS32265 and O3I_RS11885.
- Undecaprenylphosphate + UDP-N-acetylmuramoyl-L-alanyl-D-glutamyl-6-carboxy-L-lysyl-D-alanyl- D-alanine <=> UMP + Undecaprenyl-diphospho-N-acetylmuramoyl-L-alanyl-D-glutamyl-meso-2-6-diaminopimeloyl-D-alanyl-D-alanine in the cytosol. UDP-N-acetylmuramoyl-L-alanyl-gamma-D-glutamyl-meso-2,6-diaminopimeloyl-D-alanyl-D-alanine:undecaprenyl-phosphate phospho-N-acetylmuramoyl-pentapeptide-transferase (EC 2.7.8.13), encoded by O3I_RS32265 and O3I_RS11885.
- UDP-N-acetylglucosamine + Undecaprenyl-diphospho-N-acetylmuramoyl-L-alanyl-D-glutamyl-meso-2-6-diaminopimeloyl-D-alanyl-D-alanine <=> UDP + Undecaprenyl-diphospho-N-acetylmuramoyl--N-acetylglucosamine-L-ala-D-glu-meso-2-6-diaminopimeloyl-D-ala-D-ala in the cytosol. UDP-N-acetyl-D-glucosamine:undecaprenyl-diphospho-N-acetylmuramoyl-L-alanyl-gamma-D-glutamyl-meso-2,6-diaminopimeloyl-D-alanyl-D-alanine 4-beta-N-acetylglucosaminlytransferase (EC 2.4.1.227), encoded by O3I_RS11900.
- ATP + NH3 + Undecaprenyl-diphospho-N-acetylmuramoyl--N-acetylglucosamine-L-ala-D-glu-meso-2-6-diaminopimeloyl-D-ala-D-ala => ADP + Phosphate + H+ + Undecaprenyl-diphospho-N-acetylmuramoyl-(N-acetylglucosamine)-L-alanyl-D-glutaminyl-meso-2,6-diaminopimeloyl-D-alanyl-D-alanine in the cytosol. Undecaprenyl-diphospho-N-acetylmuramoyl-(N-acetylglucosamine)- (EC 6.3.1.2), encoded by O3I_RS11395 and O3I_RS11310.
- UDP-N-acetylglucosamine + MurAc(oyl-L-Ala-D-gamma-Glu-L-Lys-D-Ala-D-Ala)-diphospho- undecaprenol <=> UDP + Undecaprenyl-diphospho-N-acetylmuramoyl-(N-acetylglucosamine)-L-alanyl-gamma-D-glutamyl-L-lysyl-D-alanyl-D-alanine in the cytosol. UDP-N-acetyl-D-glucosamine:N-acetyl-alpha-D-muramyl(oyl-L-Ala-gamma-D-Glu-L-Lys-D-Ala-D-Ala)-diphosphoundecaprenol 4-beta-N-acetylglucosaminlytransferase (EC 2.4.1.227), encoded by O3I_RS11900.
- ATP + NH3 + Undecaprenyl-diphospho-N-acetylmuramoyl-(N-acetylglucosamine)-L-alanyl-gamma-D-glutamyl-L-lysyl-D-alanyl-D-alanine => ADP + Phosphate + H+ + Undecaprenyl-diphospho-N-acetylmuramoyl-(N-acetylglucosamine)-L-alanyl-D-isoglutaminyl-L-lysyl-D-alanyl-D-alanine in the cytosol. Undecaprenyl-diphospho-N-acetylmuramoyl-(N-acetylglucosamine)-L-alanyl-gamma-D-glutamyl-L-lysyl-D-alanyl-D-alanine:ammonia ligase (ADP-forming) (EC 6.3.5.-), encoded by O3I_RS11395 and O3I_RS11310.

Subsystem: Peptidoglycan biosynthesis